Pathway: Carbon metabolism - Poecilia mexicana (shortfin molly)
KEGG pathway pmei01200
Organism: Poecilia mexicana (shortfin molly) (Eukaryotes > Animals > Fishes > other Teleostei)
Derived from the reference map by orthology, which does not show that the pathway is active here.
Class: Pathway map

Carbon metabolism is the most basic aspect of life. This map presents an overall view of central carbon metabolism, where the number of carbons is shown for each compound denoted by a circle, excluding a cofactor (CoA, CoM, THF, or THMPT) that is replaced by an asterisk. The map contains carbon utilization pathways of glycolysis (map00010), pentose phosphate pathway (map00030), and citrate cycle (map00020), and six known carbon fixation pathways (map00710 and map00720) as well as some pathways of methane metabolism (map00680). The six carbon fixation pathways are: (1) reductive pentose phosphate cycle (Calvin cycle) in plants and cyanobacteria that perform oxygenic photosynthesis, (2) reductive citrate cycle in photosynthetic green sulfur bacteria and some chemolithoautotrophs, (3) 3-hydroxypropionate bi-cycle in photosynthetic green nonsulfur bacteria, two variants of 4-hydroxybutyrate pathways in Crenarchaeota called (4) hydroxypropionate-hydroxybutyrate cycle and (5) dicarboxylate-hydroxybutyrate cycle, and (6) reductive acetyl-CoA pathway in methanogenic bacteria.

Pentose phosphate pathway (Pentose phosphate cycle) (module M00004, complete in this genome):
(1) beta-D-Glucose 6-phosphate => D-Glucono-1,5-lactone 6-phosphate. beta-D-Glucose 6-phosphate + NADP+ <=> D-Glucono-1,5-lactone 6-phosphate + NADPH + H+ (R02736, EC 1.1.1.363, 1.1.1.49). Catalysed by glucose-6-phosphate 1-dehydrogenase: g6pd (106914732), 106914964; hexose-6-phosphate dehydrogenase: h6pd (106916317). Alternatively: beta-D-Glucose 6-phosphate + NAD+ <=> D-Glucono-1,5-lactone 6-phosphate + NADH + H+ (R10907, EC 1.1.1.363). Catalysed by glucose-6-phosphate 1-dehydrogenase: g6pd, 106914964.
(2) D-Glucono-1,5-lactone 6-phosphate => 6-Phospho-D-gluconate. D-Glucono-1,5-lactone 6-phosphate + H2O <=> 6-Phospho-D-gluconate (R02035, EC 3.1.1.31). Catalysed by 6-phosphogluconolactonase: pgls (106915634); hexose-6-phosphate dehydrogenase: h6pd.
(3) 6-Phospho-D-gluconate => D-Ribulose 5-phosphate. 6-Phospho-D-gluconate + NADP+ <=> D-Ribulose 5-phosphate + CO2 + NADPH + H+ (R01528, EC 1.1.1.44). Catalysed by 6-phosphogluconate dehydrogenase: pgd (106931271). Alternatively: 6-Phospho-D-gluconate + NAD+ <=> D-Ribulose 5-phosphate + CO2 + NADH + H+ (R10221, EC 1.1.1.343). Catalysed by 6-phosphogluconate dehydrogenase: pgd.
(4) D-Ribulose 5-phosphate <=> D-Xylulose 5-phosphate (R01529, EC 5.1.3.1). Catalysed by ribulose-phosphate 3-epimerase: rpe (106919839).
(5) From the product of step 3: D-Ribulose 5-phosphate <=> D-Ribose 5-phosphate. D-Ribose 5-phosphate <=> D-Ribulose 5-phosphate (R01056, EC 5.3.1.6). Catalysed by ribose 5-phosphate isomerase A: rpia (106904322).
(6) D-Ribose 5-phosphate + D-Xylulose 5-phosphate <=> Sedoheptulose 7-phosphate + D-Glyceraldehyde 3-phosphate. Sedoheptulose 7-phosphate + D-Glyceraldehyde 3-phosphate <=> D-Ribose 5-phosphate + D-Xylulose 5-phosphate (R01641, EC 2.2.1.1). Catalysed by transketolase: tkta (106918047), tkt (106920070), tktb (106931689).
(7) Sedoheptulose 7-phosphate + D-Glyceraldehyde 3-phosphate <=> D-Erythrose 4-phosphate + D-Fructose 6-phosphate (R08575, EC 2.2.1.2). Catalysed by transaldolase: taldo1 (106923028).
(8) D-Erythrose 4-phosphate + D-Xylulose 5-phosphate <=> D-Fructose 6-phosphate + D-Glyceraldehyde 3-phosphate. D-Fructose 6-phosphate + D-Glyceraldehyde 3-phosphate <=> D-Erythrose 4-phosphate + D-Xylulose 5-phosphate (R01067, EC 2.2.1.1). Catalysed by transketolase: tkta, tkt, tktb.
(9) D-Fructose 6-phosphate <=> alpha-D-Glucose 6-phosphate. alpha-D-Glucose 6-phosphate <=> D-Fructose 6-phosphate (R13199, EC 5.3.1.9). Catalysed by glucose-6-phosphate isomerase: gpia (106907116), gpib (106927344).
(10) alpha-D-Glucose 6-phosphate <=> beta-D-Glucose 6-phosphate (R02739, EC 5.3.1.9). Catalysed by glucose-6-phosphate isomerase: gpia, gpib.

Glycolysis (Embden-Meyerhof pathway), glucose => pyruvate (module M00001, complete in this genome):
(1) alpha-D-Glucose => alpha-D-Glucose 6-phosphate. ATP + alpha-D-Glucose <=> ADP + alpha-D-Glucose 6-phosphate (R01786, EC 2.7.1.1, 2.7.1.2). Catalysed by hexokinase: hk2 (106908927), 106909426, 106909850, 106922776, 106922777, 106930240; glucokinase: gck (106929044). Alternatively: alpha-D-Glucose + ADP <=> alpha-D-Glucose 6-phosphate + AMP (R09085, EC 2.7.1.147). Catalysed by ADP-dependent glucokinase: adpgk2 (106906466), adpgk (106925956).
(2) alpha-D-Glucose 6-phosphate <=> D-Fructose 6-phosphate. Reaction R13199 (gpia, gpib), as in step 9 of module M00004.
(3) D-Fructose 6-phosphate => D-Fructose 1,6-bisphosphate. ATP + D-Fructose 6-phosphate <=> ADP + D-Fructose 1,6-bisphosphate (R00756, EC 2.7.1.11). Catalysed by 6-phosphofructokinase 1: 106905191, pfkpa (106911645), pfkmb (106924386), pfkla (106927885), pfkma (106931378).
(4) D-Fructose 1,6-bisphosphate <=> Glycerone phosphate + D-Glyceraldehyde 3-phosphate (R01068, EC 4.1.2.13). Catalysed by fructose-bisphosphate aldolase, class I: 106909826, aldoca (106912665), 106913095, aldob (106920325), aldocb (106921163).
(5) Glycerone phosphate <=> D-Glyceraldehyde 3-phosphate. D-Glyceraldehyde 3-phosphate <=> Glycerone phosphate (R01015, EC 5.3.1.1). Catalysed by triosephosphate isomerase (TIM): tpi1a (106919933), tpi1b (106927921).
(6) D-Glyceraldehyde 3-phosphate <=> 3-Phospho-D-glyceroyl phosphate. D-Glyceraldehyde 3-phosphate + Orthophosphate + NAD+ <=> 3-Phospho-D-glyceroyl phosphate + NADH + H+ (R01061, EC 1.2.1.12). Catalysed by glyceraldehyde 3-phosphate dehydrogenase (phosphorylating): 106919852, gapdh (106921370).
(7) 3-Phospho-D-glyceroyl phosphate <=> 3-Phospho-D-glycerate. ATP + 3-Phospho-D-glycerate <=> ADP + 3-Phospho-D-glyceroyl phosphate (R01512, EC 2.7.2.3). Catalysed by phosphoglycerate kinase: pgk1 (106909659).
(8) 3-Phospho-D-glycerate <=> 2-Phospho-D-glycerate. 2-Phospho-D-glycerate <=> 3-Phospho-D-glycerate (R01518, EC 5.4.2.11). Catalysed by 2,3-bisphosphoglycerate-dependent phosphoglycerate mutase: pgam1b (106908678), pgam2 (106909846), 106911371, 106916445.
(9) 2-Phospho-D-glycerate <=> Phosphoenolpyruvate. 2-Phospho-D-glycerate <=> Phosphoenolpyruvate + H2O (R00658, EC 4.2.1.11). Catalysed by enolase 1/2/3: eno3 (106904638), eno1b (106914931), eno1a (106918536), 106919922, eno2 (106927920); enolase 4: eno4 (106933071).
(10) Phosphoenolpyruvate => Pyruvate. ATP + Pyruvate <=> ADP + Phosphoenolpyruvate (R00200, EC 2.7.1.40). Catalysed by pyruvate kinase: pkmb (106908882), pklr (106922009), pkma (106922159).

Citrate cycle (TCA cycle, Krebs cycle) (module M00009, complete in this genome):
(1) Acetyl-CoA + Oxaloacetate <=> Citrate. Citrate + CoA <=> Acetyl-CoA + H2O + Oxaloacetate (R00351, EC 2.3.3.1). Catalysed by citrate synthase: cs (106917054).
(2) Citrate => Isocitrate. Citrate <=> cis-Aconitate + H2O (R01325, EC 4.2.1.3). Catalysed by aconitate hydratase: aco1 (106909656), aco2 (106930075), aco2 (106930566). Then: Isocitrate <=> cis-Aconitate + H2O (R01900, EC 4.2.1.3). Catalysed by aconitate hydratase: aco1, aco2. Alternatively: Citrate <=> Isocitrate (R01324, EC 4.2.1.3). Catalysed by aconitate hydratase: aco1, aco2.
(3) Isocitrate => 2-Oxoglutarate. Isocitrate + NADP+ <=> Oxalosuccinate + NADPH + H+ (R01899, EC 1.1.1.42). Catalysed by isocitrate dehydrogenase: idh1 (106917647), idh2 (106921438), 106931419. Then: Oxalosuccinate <=> 2-Oxoglutarate + CO2 (R00268, EC 1.1.1.42). Catalysed by isocitrate dehydrogenase: idh1, idh2, 106931419. Alternatively: Isocitrate + NADP+ <=> 2-Oxoglutarate + CO2 + NADPH + H+ (R00267, EC 1.1.1.42). Catalysed by isocitrate dehydrogenase: idh1, idh2, 106931419. Alternatively: Isocitrate + NAD+ <=> 2-Oxoglutarate + CO2 + NADH + H+ (R00709, EC 1.1.1.41). Catalysed by isocitrate dehydrogenase (NAD+): 106905448, idh3g (106914953), idh3a (106926795), idh3b (106927197).
(4) 2-Oxoglutarate + Enzyme N6-(lipoyl)lysine => [Dihydrolipoyllysine-residue succinyltransferase] S-succinyldihydrolipoyllysine. 2-Oxoglutarate + Thiamin diphosphate <=> 3-Carboxy-1-hydroxypropyl-ThPP + CO2 (R00621, EC 1.2.4.2). Catalysed by 2-oxoglutarate dehydrogenase E1 component: ogdha (106908470), ogdhb (106915212). Then: 3-Carboxy-1-hydroxypropyl-ThPP + Enzyme N6-(lipoyl)lysine <=> [Dihydrolipoyllysine-residue succinyltransferase] S-succinyldihydrolipoyllysine + Thiamin diphosphate (R03316, EC 1.2.4.2). Catalysed by 2-oxoglutarate dehydrogenase E1 component: ogdha, ogdhb. Alternatively: 2-Oxoglutarate + Enzyme N6-(lipoyl)lysine <=> [Dihydrolipoyllysine-residue succinyltransferase] S-succinyldihydrolipoyllysine + CO2 (R01700, EC 1.2.4.2). Catalysed by 2-oxoglutarate dehydrogenase E1 component: ogdha, ogdhb.
(5) [Dihydrolipoyllysine-residue succinyltransferase] S-succinyldihydrolipoyllysine => Succinyl-CoA + Enzyme N6-(dihydrolipoyl)lysine. Succinyl-CoA + Enzyme N6-(dihydrolipoyl)lysine <=> CoA + [Dihydrolipoyllysine-residue succinyltransferase] S-succinyldihydrolipoyllysine (R02570, EC 2.3.1.61). Catalysed by 2-oxoglutarate dehydrogenase E2 component (dihydrolipoamide succinyltransferase): dlst (106903771), 106920007.
(6) Enzyme N6-(dihydrolipoyl)lysine => Enzyme N6-(lipoyl)lysine. Enzyme N6-(dihydrolipoyl)lysine + NAD+ <=> Enzyme N6-(lipoyl)lysine + NADH + H+ (R07618, EC 1.8.1.4). Catalysed by dihydrolipoyl dehydrogenase: dld (106925586).
(7) Succinyl-CoA <=> Succinate. GTP + Succinate + CoA <=> GDP + Orthophosphate + Succinyl-CoA (R00432, EC 6.2.1.4). Catalysed by succinyl-CoA synthetase alpha subunit: suclg1 (106928941); succinyl-CoA synthetase beta subunit: suclg2 (106903442), sucla2 (106927238). Alternatively: ITP + Succinate + CoA <=> IDP + Orthophosphate + Succinyl-CoA (R00727, EC 6.2.1.4). Catalysed by succinyl-CoA synthetase alpha subunit: suclg1; succinyl-CoA synthetase beta subunit: suclg2, sucla2.
(8) Succinate <=> Fumarate. Quinone + Succinate <=> Hydroquinone + Fumarate (R02164, EC 1.3.5.1). Catalysed by succinate dehydrogenase (ubiquinone) flavoprotein subunit: sdha (106928709); succinate dehydrogenase (ubiquinone) iron-sulfur subunit: 106928075, sdhb (106929635); succinate dehydrogenase (ubiquinone) cytochrome b560 subunit: sdhc (106933344); succinate dehydrogenase (ubiquinone) membrane anchor subunit: sdhd (106911402).
(9) Fumarate <=> (S)-Malate. (S)-Malate <=> Fumarate + H2O (R01082, EC 4.2.1.2). Catalysed by fumarate hydratase, class II: fh (106930488).
(10) (S)-Malate <=> Oxaloacetate. (S)-Malate + NAD+ <=> Oxaloacetate + NADH + H+ (R00342, EC 1.1.1.37). Catalysed by malate dehydrogenase: mdh1ab (106913728), mdh1 (106927296); malate dehydrogenase: mdh2 (106908802), 106911840.

Glycine cleavage system (module M00621, complete in this genome):
(1) Glycine + Lipoylprotein <=> [Protein]-S8-aminomethyldihydrolipoyllysine + CO2 (R03425, EC 1.4.4.2). Catalysed by glycine cleavage system P protein (glycine dehydrogenase): gldc (106903755).
(2) [Protein]-S8-aminomethyldihydrolipoyllysine + Tetrahydrofolate <=> Dihydrolipoylprotein + 5,10-Methylenetetrahydrofolate + Ammonia (R04125, EC 2.1.2.10). Catalysed by glycine cleavage system T protein (aminomethyltransferase): amt (106930476).
(3) Dihydrolipoylprotein => Lipoylprotein. Dihydrolipoylprotein + NAD+ <=> Lipoylprotein + NADH + H+ (R03815, EC 1.8.1.4). Catalysed by dihydrolipoyl dehydrogenase: dld.
(4) From the substrate of step 2: Glycine + Tetrahydrofolate => Ammonia + 5,10-Methylenetetrahydrofolate. Glycine + Tetrahydrofolate + NAD+ <=> 5,10-Methylenetetrahydrofolate + Ammonia + CO2 + NADH + H+ (R01221, EC 1.4.1.27). Catalysed by glycine cleavage system P protein (glycine dehydrogenase): gldc; dihydrolipoyl dehydrogenase: dld; glycine cleavage system T protein (aminomethyltransferase): amt; glycine cleavage system H protein: gcshb (106918125), 106924861.

Serine biosynthesis, glycerate-3P => serine (module M00020, complete in this genome):
(1) 3-Phospho-D-glycerate => 3-Phosphonooxypyruvate. 3-Phospho-D-glycerate + NAD+ <=> 3-Phosphonooxypyruvate + NADH + H+ (R01513, EC 1.1.1.95). Catalysed by D-3-phosphoglycerate dehydrogenase / 2-oxoglutarate reductase: phgdh (106923208).
(2) 3-Phosphonooxypyruvate => O-Phospho-L-serine. O-Phospho-L-serine + 2-Oxoglutarate <=> 3-Phosphonooxypyruvate + L-Glutamate (R04173, EC 2.6.1.52). Catalysed by phosphoserine aminotransferase: psat1 (106925953).
(3) O-Phospho-L-serine => L-Serine. O-Phospho-L-serine + H2O <=> L-Serine + Orthophosphate (R00582, EC 3.1.3.3). Catalysed by phosphoserine phosphatase: psph (106927277).

Propanoyl-CoA metabolism, propanoyl-CoA => succinyl-CoA (module M00741, complete in this genome):
(1) Propanoyl-CoA => (S)-Methylmalonyl-CoA. ATP + Propanoyl-CoA + HCO3- <=> ADP + Orthophosphate + (S)-Methylmalonyl-CoA (R01859, EC 6.4.1.3). Catalysed by propionyl-CoA carboxylase alpha subunit: pcca (106920223); propionyl-CoA carboxylase beta subunit: pccb (106912615).
(2) (S)-Methylmalonyl-CoA => (R)-Methylmalonyl-CoA. (R)-Methylmalonyl-CoA <=> (S)-Methylmalonyl-CoA (R02765, EC 5.1.99.1). Catalysed by methylmalonyl-CoA/ethylmalonyl-CoA epimerase: mcee (106924901).
(3) (R)-Methylmalonyl-CoA <=> Succinyl-CoA (R00833, EC 5.4.99.2). Catalysed by methylmalonyl-CoA mutase: mmut (106921070).

Reductive pentose phosphate cycle (Calvin cycle) (module M00165, partly present):
(1) CO2 + D-Ribulose 1,5-bisphosphate => 3-Phospho-D-glycerate. Reaction R00024. No gene is listed for this step.
(2) 3-Phospho-D-glycerate <=> 3-Phospho-D-glyceroyl phosphate. Reaction R01512 (pgk1), as in step 7 of module M00001.
(3) 3-Phospho-D-glyceroyl phosphate <=> D-Glyceraldehyde 3-phosphate. Reaction R01061 (106919852, gapdh), as in step 6 of module M00001.
(4) D-Glyceraldehyde 3-phosphate <=> Glycerone phosphate. Reaction R01015 (tpi1a, tpi1b), as in step 5 of module M00001.
(5) D-Glyceraldehyde 3-phosphate + Glycerone phosphate <=> D-Fructose 1,6-bisphosphate. Reaction R01068 (106909826, aldoca, 106913095, aldob, aldocb), as in step 4 of module M00001.
(6) D-Fructose 1,6-bisphosphate => D-Fructose 6-phosphate. D-Fructose 1,6-bisphosphate + H2O <=> D-Fructose 6-phosphate + Orthophosphate (R00762, EC 3.1.3.11). Catalysed by fructose-1,6-bisphosphatase I: fbp1a (106932317), fbp2 (106932320), fbp1b (106933862).
(7) D-Fructose 6-phosphate + D-Glyceraldehyde 3-phosphate <=> D-Erythrose 4-phosphate + D-Xylulose 5-phosphate. Reaction R01067 (tkta, tkt, tktb), as in step 8 of module M00004.
(8) D-Erythrose 4-phosphate + Glycerone phosphate => Sedoheptulose 1,7-bisphosphate. Sedoheptulose 1,7-bisphosphate <=> Glycerone phosphate + D-Erythrose 4-phosphate (R01829, EC 4.1.2.13). Catalysed by fructose-bisphosphate aldolase, class I: 106909826, aldoca, 106913095, aldob, aldocb.
(9) From the product of step 7: D-Erythrose 4-phosphate + D-Fructose 6-phosphate <=> Sedoheptulose 7-phosphate + D-Glyceraldehyde 3-phosphate. Reaction R08575 (taldo1), as in step 7 of module M00004.
(10) From the product of step 8: Sedoheptulose 1,7-bisphosphate => Sedoheptulose 7-phosphate. Reaction R01845. No gene is listed for this step.
(11) Sedoheptulose 7-phosphate + D-Glyceraldehyde 3-phosphate <=> D-Ribose 5-phosphate + D-Xylulose 5-phosphate. Reaction R01641 (tkta, tkt, tktb), as in step 6 of module M00004.
(12) D-Ribose 5-phosphate <=> D-Ribulose 5-phosphate. Reaction R01056 (rpia), as in step 5 of module M00004.
(13) From the product of step 11: D-Xylulose 5-phosphate <=> D-Ribulose 5-phosphate. Reaction R01529 (rpe), as in step 4 of module M00004.
(14) D-Ribulose 5-phosphate => D-Ribulose 1,5-bisphosphate. Reaction R01523. No gene is listed for this step.

Photorespiration (module M00532, partly present):
(1) D-Ribulose 1,5-bisphosphate => 2-Phosphoglycolate + 3-Phospho-D-glycerate. Reaction R03140. No gene is listed for this step.
(2) 2-Phosphoglycolate => Glycolate. 2-Phosphoglycolate + H2O <=> Glycolate + Orthophosphate (R01334, EC 3.1.3.18). Catalysed by phosphoglycolate phosphatase: pgp (106908930).
(3) Glycolate + Oxygen <=> Glyoxylate + Hydrogen peroxide (R00475, EC 1.1.3.15). Catalysed by (S)-2-hydroxy-acid oxidase: hao2 (106917523), hao1 (106917913).
(4) Hydrogen peroxide => Oxygen. 2 Hydrogen peroxide <=> Oxygen + 2 H2O (R00009, EC 1.11.1.6). Catalysed by catalase: cat (106905011).
(5) From the product of step 3: Glyoxylate + L-Glutamate => 2-Oxoglutarate + Glycine. Glycine + 2-Oxoglutarate <=> Glyoxylate + L-Glutamate (R00372, EC 2.6.1.44). Catalysed by alanine-glyoxylate transaminase / (R)-3-amino-2-methylpropionate-pyruvate transaminase: agxt2 (106918658); alanine-glyoxylate transaminase / serine-glyoxylate transaminase / serine-pyruvate transaminase: agxtb (106903813), agxta (106925048).
- Alternative to step 5: Glyoxylate => Glycine. L-Alanine + Glyoxylate <=> Pyruvate + Glycine (R00369, EC 2.6.1.44). Catalysed by alanine-glyoxylate transaminase / (R)-3-amino-2-methylpropionate-pyruvate transaminase: agxt2; alanine-glyoxylate transaminase / serine-glyoxylate transaminase / serine-pyruvate transaminase: agxtb, agxta.
(6) Glycine => L-Serine. 5,10-Methylenetetrahydrofolate + Glycine + H2O <=> Tetrahydrofolate + L-Serine (R00945, EC 2.1.2.1). Catalysed by glycine hydroxymethyltransferase: shmt2 (106909932), 106924114, 106933454, shmt1 (106933460).
(7) L-Serine + Glyoxylate <=> Hydroxypyruvate + Glycine (R00588, EC 2.6.1.45). Catalysed by alanine-glyoxylate transaminase / serine-glyoxylate transaminase / serine-pyruvate transaminase: agxtb, agxta.
(8) Hydroxypyruvate => D-Glycerate. Reaction R01388 or R01392. No gene is listed for this step.
(9) D-Glycerate => 3-Phospho-D-glycerate. Reaction R01514. No gene is listed for this step.
(10) From the product of step 7: Glycine => Ammonia. Reaction R01221 (gldc, dld, amt, gcshb, 106924861), as in step 4 of module M00621.

Malonate semialdehyde pathway, propanoyl-CoA => acetyl-CoA (module M00013, partly present):
(1) Propanoyl-CoA => Propenoyl-CoA. Electron-transferring flavoprotein + Propanoyl-CoA <=> Reduced electron-transferring flavoprotein + Propenoyl-CoA (R04432, EC 1.3.8.1). Catalysed by butyryl-CoA dehydrogenase: acads (106926033). Alternatively: Propanoyl-CoA + Oxygen <=> Propenoyl-CoA + Hydrogen peroxide (R12356, EC 1.3.3.6). Catalysed by acyl-CoA oxidase: acox3 (106917261), acox1 (106918964).
(2) Propenoyl-CoA => 3-Hydroxypropionyl-CoA. 3-Hydroxypropionyl-CoA <=> Propenoyl-CoA + H2O (R03045, EC 4.2.1.17). Catalysed by enoyl-CoA hydratase: echs1 (106915144).
(3) 3-Hydroxypropionyl-CoA => 3-Hydroxypropanoate. 3-Hydroxypropanoate + CoA <=> 3-Hydroxypropionyl-CoA + H2O (R03158, EC 3.1.2.4). Catalysed by 3-hydroxyisobutyryl-CoA hydrolase: hibch (106916299).
(4) 3-Hydroxypropanoate => 3-Oxopropanoate. Reaction R01608. No gene is listed for this step.
(5) 3-Oxopropanoate => Acetyl-CoA. 3-Oxopropanoate + CoA + NAD+ <=> Acetyl-CoA + CO2 + NADH + H+ (R00705, EC 1.2.1.18, 1.2.1.27). Catalysed by malonate-semialdehyde dehydrogenase (acetylating) / methylmalonate-semialdehyde dehydrogenase: aldh6a1 (106905308), 106922127. Alternatively: 3-Oxopropanoate + CoA + NADP+ <=> Acetyl-CoA + CO2 + NADPH + H+ (R00706, EC 1.2.1.18). Catalysed by malonate-semialdehyde dehydrogenase (acetylating) / methylmalonate-semialdehyde dehydrogenase: aldh6a1, 106922127.

C4-dicarboxylic acid cycle, NAD - malic enzyme type (module M00171, partly present):
(1) Phosphoenolpyruvate => Oxaloacetate. Reaction R00345. No gene is listed for this step.
(2) Oxaloacetate <=> L-Aspartate. L-Aspartate + 2-Oxoglutarate <=> Oxaloacetate + L-Glutamate (R00355, EC 2.6.1.1). Catalysed by aspartate aminotransferase, cytoplasmic: got1 (106916429), 106927082; aspartate aminotransferase, mitochondrial: got2b (106921977).
(3) L-Aspartate <=> Oxaloacetate. Reaction R00355 (got1, 106927082, got2b), as in step 2 of module M00171.
(4) Oxaloacetate <=> (S)-Malate. Reaction R00342 (mdh1ab, mdh1, mdh2, 106911840), as in step 10 of module M00009.
(5) (S)-Malate <=> Pyruvate. (S)-Malate + NAD+ <=> Pyruvate + CO2 + NADH + H+ (R00214, EC 1.1.1.38). Catalysed by malate dehydrogenase (oxaloacetate-decarboxylating): me2 (106916952).
(6) Pyruvate <=> L-Alanine. L-Alanine + 2-Oxoglutarate <=> Pyruvate + L-Glutamate (R00258, EC 2.6.1.2). Catalysed by alanine transaminase: 106919106, 106919109, 106919110, si:ch211-217a12.1 (106919746), gpt (106924537), 106930998.
(7) L-Alanine <=> Pyruvate. Reaction R00258 (106919106, 106919109, 106919110, si:ch211-217a12.1, gpt, 106930998), as in step 6 of module M00171.
(8) Pyruvate => Phosphoenolpyruvate. Reaction R00206. No gene is listed for this step.

Further reactions:
- Crotonoyl-CoA <=> (S)-3-Hydroxybutanoyl-CoA. (S)-3-Hydroxybutanoyl-CoA <=> Crotonoyl-CoA + H2O (R03026, EC 4.2.1.17). Catalysed by enoyl-CoA hydratase: echs1.
- Acetoacetyl-CoA <=> Acetyl-CoA. 2 Acetyl-CoA <=> CoA + Acetoacetyl-CoA (R00238, EC 2.3.1.9). Catalysed by acetyl-CoA C-acetyltransferase: acat2 (106920694), acat1 (106926301).
- (2S)-Ethylmalonyl-CoA <=> (2R)-Ethylmalonyl-CoA (R09979, EC 5.1.99.1). Catalysed by methylmalonyl-CoA/ethylmalonyl-CoA epimerase: mcee.
- Pyruvate => Oxaloacetate. ATP + Pyruvate + HCO3- <=> ADP + Orthophosphate + Oxaloacetate (R00344, EC 6.4.1.1). Catalysed by pyruvate carboxylase: pcxb (106925483).
- D-Glycerate => 2-Phospho-D-glycerate. D-Glycerate + ATP <=> 2-Phospho-D-glycerate + ADP (R08572, EC 2.7.1.165). Catalysed by glycerate 2-kinase: glyctk (106924930).
- Acetate => Acetyl-CoA. ATP + Acetate + CoA <=> AMP + Diphosphate + Acetyl-CoA (R00235, EC 6.2.1.1). Catalysed by acetyl-CoA synthetase: acss2 (106910200), acss1 (106919670), acss2l (106921606).
- Glycerone => Glycerone phosphate. ATP + Glycerone <=> ADP + Glycerone phosphate (R01011, EC 2.7.1.29). Catalysed by triose/dihydroxyacetone kinase / FAD-AMP lyase (cyclizing): tkfc (106923242).
- (S)-Malate <=> Pyruvate + CO2. (S)-Malate + NADP+ <=> Pyruvate + CO2 + NADPH + H+ (R00216, EC 1.1.1.40). Catalysed by malate dehydrogenase (oxaloacetate-decarboxylating)(NADP+): me1 (106903553), me3 (106925178).
- D-Ribose 5-phosphate <=> 5-Phospho-alpha-D-ribose 1-diphosphate. ATP + D-Ribose 5-phosphate <=> AMP + 5-Phospho-alpha-D-ribose 1-diphosphate (R01049, EC 2.7.6.1). Catalysed by ribose-phosphate pyrophosphokinase: prps2 (106924955), prps1b (106926322).
- 2-Oxoglutarate <=> L-Glutamate. L-Glutamate + NADP+ + H2O <=> 2-Oxoglutarate + Ammonia + NADPH + H+ (R00248, EC 1.4.1.3). Catalysed by glutamate dehydrogenase (NAD(P)+): 106903851, glud1b (106904366).
- Pyruvate => Acetyl-CoA. Pyruvate + CoA + NAD+ <=> Acetyl-CoA + CO2 + NADH + H+ (R00209, EC 1.2.1.104). Catalysed by pyruvate dehydrogenase E1 component subunit alpha: pdha1a (106921894), 106928397; pyruvate dehydrogenase E1 component subunit beta: pdhb (106917364); dihydrolipoyl dehydrogenase: dld; pyruvate dehydrogenase E2 component (dihydrolipoyllysine-residue acetyltransferase): dlat (106921432).
- Butanoyl-CoA => Crotonoyl-CoA. Butanoyl-CoA + FAD <=> FADH2 + Crotonoyl-CoA (R01175, EC 1.3.3.6, 1.3.8.1). Catalysed by acyl-CoA oxidase: acox3, acox1; butyryl-CoA dehydrogenase: acads.
- 2-Oxoglutarate => Succinyl-CoA. 2-Oxoglutarate + CoA + NAD+ <=> Succinyl-CoA + CO2 + NADH + H+ (R08549, EC 1.2.1.105). Catalysed by 2-oxoglutarate dehydrogenase E1 component: ogdha, ogdhb; dihydrolipoyl dehydrogenase: dld; 2-oxoglutarate dehydrogenase E2 component (dihydrolipoamide succinyltransferase): dlst, 106920007.
- alpha-D-Glucose 6-phosphate <=> beta-D-Fructose 6-phosphate (R02740, EC 5.3.1.9). Catalysed by glucose-6-phosphate isomerase: gpia, gpib.
- L-Serine => Ammonia + Pyruvate. L-Serine <=> Pyruvate + Ammonia (R00220, EC 4.3.1.17, 4.3.1.19). Catalysed by threonine dehydratase: 106909290; L-serine/L-threonine ammonia-lyase: sdsl (106904040), sds (106921227).
- Ammonia => Carbamoyl phosphate. 2 ATP + Ammonia + CO2 + H2O <=> 2 ADP + Orthophosphate + Carbamoyl phosphate (R00149, EC 6.3.4.16). Catalysed by carbamoyl-phosphate synthase (ammonia): cps1 (106918783).
- D-Gluconic acid => 6-Phospho-D-gluconate. ATP + D-Gluconic acid <=> ADP + 6-Phospho-D-gluconate (R01737, EC 2.7.1.12). Catalysed by gluconokinase: idnk (106923101).
- Formaldehyde => Formate. S-Formylglutathione + H2O <=> Formate + Glutathione (R00527, EC 3.1.2.12). Catalysed by S-formylglutathione hydrolase: esd (106930235).
- Formaldehyde => Formate. S-(Hydroxymethyl)glutathione + NAD+ <=> S-Formylglutathione + NADH + H+ (R06983, EC 1.1.1.284). Catalysed by S-(hydroxymethyl)glutathione dehydrogenase / alcohol dehydrogenase: 106907857, 106907858, 106907859, 106924986, adh5 (106924987).
- D-Glucono-1,5-lactone => D-Gluconic acid. D-Glucono-1,5-lactone + H2O <=> D-Gluconic acid (R01519, EC 3.1.1.17). Catalysed by gluconolactonase: rgn (106928022).

Modules complete in this genome:
- Serine biosynthesis, glycerate-3P => serine (M00020)
- Citrate cycle, first carbon oxidation, oxaloacetate => 2-oxoglutarate (M00010)
- Citrate cycle, second carbon oxidation, 2-oxoglutarate => oxaloacetate (M00011)
- Glycolysis, core module involving three-carbon compounds (M00002)
- Pentose phosphate pathway (Pentose phosphate cycle) (M00004)
- PRPP biosynthesis, ribose-5P => PRPP (M00005)
- Pentose phosphate pathway, oxidative phase, glucose-6P => ribulose-5P (M00006)
- Glycolysis (Embden-Meyerhof pathway), glucose => pyruvate (M00001)
- Pentose phosphate pathway, non-oxidative phase, fructose-6P => ribose-5P (M00007)
- Citrate cycle (TCA cycle, Krebs cycle) (M00009)
- Propanoyl-CoA metabolism, propanoyl-CoA => succinyl-CoA (M00741)
- Glycine cleavage system (M00621)
- Pyruvate oxidation, pyruvate => acetyl-CoA (M00307)
